A KEGG organism pathway
Organism: Pseudomonas putida BIRD-1 (Prokaryotes > Bacteria > other Gammaproteobacteria > Pseudomonas) (part 6 of 9)
Derived from the reference map by orthology, which does not show that the pathway is active here.

Reaction sequence 97 (genes listed for only part of it):
1. S,S-Dimethyl-beta-propiothetin <=> 3-(Methylthio)propanoate. Reaction R10333. No gene is listed for this step.
2. 3-(Methylthio)propanoate <=> 3-(Methylthio)propanoyl-CoA. ATP + 3-(Methylthio)propanoate + CoA <=> AMP + Diphosphate + 3-(Methylthio)propanoyl-CoA (R10820, EC 6.2.1.44). Catalysed by 3-(methylthio)propionyl---CoA ligase: PPUBIRD1_2241, alkK (PPUBIRD1_2436).
3. 3-(Methylthio)propanoyl-CoA <=> 3-(Methylthio)acryloyl-CoA. 3-(Methylthio)propanoyl-CoA + Acceptor <=> 3-(Methylthio)acryloyl-CoA + Reduced acceptor (R11130, EC 1.3.99.41). Catalysed by 3-(methylsulfanyl)propanoyl-CoA dehydrogenase: PPUBIRD1_0405, PPUBIRD1_0407, PPUBIRD1_2240, PPUBIRD1_2662, PPUBIRD1_3602.
4. 3-(Methylthio)acryloyl-CoA <=> Methanethiol + Acetaldehyde. Reaction R10936. No gene is listed for this step.

Reaction sequence 98 (genes listed for only part of it):
1. Lycopene <=> gamma-Carotene. Reaction R05341. No gene is listed for this step.
2. gamma-Carotene <=> beta-Carotene. Reaction R03824. No gene is listed for this step.
3. beta-Carotene => beta-Cryptoxanthin. beta-Carotene + 2 Reduced ferredoxin + H+ + Oxygen <=> beta-Cryptoxanthin + 2 Oxidized ferredoxin + H2O (R07558, EC 1.14.15.24). Catalysed by beta-carotene 3-hydroxylase: crtZ (PPUBIRD1_2531).
4. beta-Cryptoxanthin => Zeaxanthin. beta-Cryptoxanthin + 2 Reduced ferredoxin + H+ + Oxygen <=> Zeaxanthin + 2 Oxidized ferredoxin + H2O (R07559, EC 1.14.15.24). Catalysed by beta-carotene 3-hydroxylase: crtZ.

Further reactions:
- 3-Oxopropanoate <=> 3-Hydroxypropanoate. 3-Hydroxypropanoate + NADP+ <=> 3-Oxopropanoate + NADPH + H+ (R09289, EC 1.1.1.-). Catalysed by 3-hydroxy acid dehydrogenase / malonic semialdehyde reductase: PPUBIRD1_0526.
- 3-Hydroxypropionyl-CoA <=> Propenoyl-CoA. 3-Hydroxypropionyl-CoA <=> Propenoyl-CoA + H2O (R03045, EC 4.2.1.17). Catalysed by enoyl-CoA hydratase: PPUBIRD1_1790, PPUBIRD1_2450, PPUBIRD1_2488, fadB_2, PPUBIRD1_3766; 3-hydroxyacyl-CoA dehydrogenase / enoyl-CoA hydratase / 3-hydroxybutyryl-CoA epimerase / enoyl-CoA isomerase: fadB_3.
- 2-Hydroxymuconate <=> gamma-Oxalocrotonate (R03966, EC 5.3.2.6). Catalysed by 4-oxalocrotonate tautomerase: dmpI (PPUBIRD1_3180).
- 2-Hydroxy-2,4-pentadienoate <=> 4-Hydroxy-2-oxopentanoate. 2-Hydroxy-2,4-pentadienoate + H2O <=> 4-Hydroxy-2-oxopentanoate (R02601, EC 4.2.1.80). Catalysed by 2-keto-4-pentenoate hydratase: PPUBIRD1_3025.
- 2-Hydroxy-5-methyl-cis,cis-muconate <=> 2-Oxo-5-methyl-cis-muconate (R05389, EC 5.3.2.6). Catalysed by 4-oxalocrotonate tautomerase: dmpI.
- 3-Oxo-OPC8-CoA <=> OPC6-CoA. OPC6-CoA + Acetyl-CoA <=> CoA + 3-Oxo-OPC8-CoA (R07891, EC 2.3.1.16). Catalysed by acetyl-CoA acyltransferase: atoB, phaD, fadA.
- 3-Oxo-OPC6-CoA <=> OPC4-CoA. OPC4-CoA + Acetyl-CoA <=> CoA + 3-Oxo-OPC6-CoA (R07895, EC 2.3.1.16). Catalysed by acetyl-CoA acyltransferase: atoB, phaD, fadA.
- 3-Oxo-OPC4-CoA <=> (+)-7-Isojasmonic acid CoA. (+)-7-Isojasmonic acid CoA + Acetyl-CoA <=> CoA + 3-Oxo-OPC4-CoA (R07899, EC 2.3.1.16). Catalysed by acetyl-CoA acyltransferase: atoB, phaD, fadA.
- (R)-3-Hydroxybutanoyl-CoA <=> Crotonoyl-CoA. (R)-3-Hydroxybutanoyl-CoA <=> Crotonoyl-CoA + H2O (R03027, EC 4.2.1.55). Catalysed by 3-hydroxybutyryl-CoA dehydratase: phaJ1 (PPUBIRD1_1345).
- 2-Oxoglutarate <=> L-Glutamate. L-Glutamate + NADP+ + H2O <=> 2-Oxoglutarate + Ammonia + NADPH + H+ (R00248, EC 1.4.1.13, 1.4.1.4). Catalysed by glutamate dehydrogenase (NADP+): gdhA (PPUBIRD1_0715); glutamate synthase (NADPH) large chain: gltB (PPUBIRD1_4865); glutamate synthase (NADPH) small chain: gltD (PPUBIRD1_4864).
- D-Erythrose 4-phosphate + Glycerone phosphate <=> Sedoheptulose 1,7-bisphosphate. Sedoheptulose 1,7-bisphosphate <=> Glycerone phosphate + D-Erythrose 4-phosphate (R01829, EC 4.1.2.13). Catalysed by fructose-bisphosphate aldolase, class II: fda.
- 5'-Methylthioadenosine <=> 5-Methylthio-D-ribose. 5'-Methylthioadenosine + H2O <=> Adenine + 5-Methylthio-D-ribose (R01401, EC 3.2.2.9). Catalysed by adenosylhomocysteine nucleosidase: PPUBIRD1_2521.
- 5'-Methylthioadenosine <=> S-Methyl-5-thio-D-ribose 1-phosphate. 5'-Methylthioadenosine + Orthophosphate <=> Adenine + S-Methyl-5-thio-D-ribose 1-phosphate (R01402, EC 2.4.2.28). Catalysed by purine-nucleoside/S-methyl-5'-thioadenosine phosphorylase / adenosine deaminase: PPUBIRD1_0675.
- S-Methyl-5-thio-D-ribose 1-phosphate <=> S-Methyl-5-thio-D-ribulose 1-phosphate (R04420, EC 5.3.1.23). Catalysed by methylthioribose-1-phosphate isomerase: mtnA (PPUBIRD1_3847).
- 1,2-Dihydroxy-5-(methylthio)pent-1-en-3-one <=> 4-Methylthio-2-oxobutanoic acid. 1,2-Dihydroxy-5-(methylthio)pent-1-en-3-one + Oxygen <=> 4-Methylthio-2-oxobutanoic acid + Formate (R07364, EC 1.13.11.54). Catalysed by 1,2-dihydroxy-3-keto-5-methylthiopentene dioxygenase: PPUBIRD1_3780.
- 4-Methylthio-2-oxobutanoic acid <=> L-Methionine. 4-Methylthio-2-oxobutanoic acid + L-Glutamate <=> L-Methionine + 2-Oxoglutarate (R07396, EC 2.6.1.57). Catalysed by aromatic-amino-acid transaminase: tyrB, tyrB_2.
- trans-Anhydromevalonate 5-phosphate <=> Isopentenyl phosphate. trans-Anhydromevalonate 5-phosphate <=> Isopentenyl phosphate + CO2 (R12895, EC 4.1.1.126). Catalysed by flavin prenyltransferase: ubiD.
- Phosphoenolpyruvate <=> Pyruvate. ATP + Pyruvate <=> ADP + Phosphoenolpyruvate (R00200, EC 2.7.1.40). Catalysed by pyruvate kinase: pykF (PPUBIRD1_1555), pykA (PPUBIRD1_4200).
- 2-Phosphoglycolate <=> Glycolate. 2-Phosphoglycolate + H2O <=> Glycolate + Orthophosphate (R01334, EC 3.1.3.18). Catalysed by phosphoglycolate phosphatase: PPUBIRD1_0122, PPUBIRD1_0454, PPUBIRD1_3716.
- Glycolate + Oxygen <=> Glyoxylate + Hydrogen peroxide (R00475, EC 1.1.3.15). Catalysed by glycolate dehydrogenase FAD-linked subunit: PPUBIRD1_2017; glycolate dehydrogenase FAD-binding subunit: glcE (PPUBIRD1_2016); glycolate dehydrogenase iron-sulfur subunit: glcF (PPUBIRD1_2015).
- Hydroxypyruvate <=> D-Glycerate. D-Glycerate + NADP+ <=> Hydroxypyruvate + NADPH + H+ (R01392, EC 1.1.1.79, 1.1.1.81). Catalysed by glyoxylate/hydroxypyruvate/2-ketogluconate reductase: PPUBIRD1_4298.
- Uridine <=> alpha-D-Ribose 1-phosphate. Uridine + Orthophosphate <=> Uracil + alpha-D-Ribose 1-phosphate (R01876, EC 2.4.2.2). Catalysed by purine/pyrimidine-nucleoside phosphorylase: PPUBIRD1_1608.
- D-Ribulose 1-phosphate <=> Glycerone phosphate. D-Ribulose 1-phosphate <=> Glycerone phosphate + Glycolaldehyde (R12696, EC 4.1.2.17). Catalysed by L-fuculose-phosphate aldolase: PPUBIRD1_3614.
- Demethylmenaquinol <=> Menaquinol. Demethylmenaquinol + S-Adenosyl-L-methionine <=> Menaquinol + S-Adenosyl-L-homocysteine (R09736, EC 2.1.1.163). Catalysed by demethylmenaquinone methyltransferase / 2-methoxy-6-polyprenyl-1,4-benzoquinol methylase: ubiE.
- UDP-glucose <=> UDP-glucuronate. UDP-glucose + H2O + 2 NAD+ <=> UDP-glucuronate + 2 NADH + 2 H+ (R00286, EC 1.1.1.22). Catalysed by UDPglucose 6-dehydrogenase: PPUBIRD1_2809.
- Coproporphyrin III <=> Fe-coproporphyrin III. Fe-coproporphyrin III + 2 H+ <=> Coproporphyrin III + Fe2+ (R11329, EC 4.99.1.9). Catalysed by protoporphyrin/coproporphyrin ferrochelatase: hemH.
- Pyruvate <=> L-Alanine. L-Alanine + 2-Oxoglutarate <=> Pyruvate + L-Glutamate (R00258, EC 2.6.1.2). Catalysed by alanine-synthesizing transaminase: PPUBIRD1_3743.
- N-Acetyl-L-citrulline <=> L-Citrulline. N-Acetyl-L-citrulline + H2O <=> Acetate + L-Citrulline (R09107, EC 3.5.1.16). Catalysed by acetylornithine deacetylase: PPUBIRD1_2223, PPUBIRD1_4981.
- Anthraniloyl-CoA <=> 2-Methylquinolin-4-ol. Anthraniloyl-CoA + 2 Malonyl-CoA <=> 2-Methylquinolin-4-ol + 3 CO2 + 3 CoA (R12049, EC 2.3.1.-). Catalysed by acyl carrier protein: acpP (PPUBIRD1_3708).
- Indoleglycerol phosphate <=> Indole. Indoleglycerol phosphate <=> Indole + D-Glyceraldehyde 3-phosphate (R02340, EC 4.2.1.20). Catalysed by tryptophan synthase alpha chain: trpA; tryptophan synthase beta chain: trpB.
- Acetyl phosphate <=> Acetyl-CoA. Acetyl-CoA + Orthophosphate <=> CoA + Acetyl phosphate (R00230, EC 2.3.1.8). Catalysed by phosphate acetyltransferase: pta (PPUBIRD1_0820).
- Acetate <=> Acetyl-CoA. ATP + Acetate + CoA <=> AMP + Diphosphate + Acetyl-CoA (R00235, EC 6.2.1.1). Catalysed by acetyl-CoA synthetase: PPUBIRD1_1414, fadD (PPUBIRD1_3438), PPUBIRD1_4403.
- 5,10-Methylenetetrahydrofolate <=> 5-Methyltetrahydrofolate. 5-Methyltetrahydrofolate + NAD+ <=> 5,10-Methylenetetrahydrofolate + NADH + H+ (R07168, EC 1.5.1.54). Catalysed by methylenetetrahydrofolate reductase (NADH): PPUBIRD1_4762.
- L-4-Hydroxyphenylglycine + L-Arginine + L-Serine <=> Nocardicin G. 5 ATP + 3 L-4-Hydroxyphenylglycine + L-Arginine + L-Serine + H2O <=> 5 AMP + 5 Diphosphate + Nocardicin G + L-4-Hydroxyphenylglycyl-L-arginine (R10880). Catalysed by MbtH protein: PPUBIRD1_1971.
- D-Glyceraldehyde 3-phosphate <=> 3-Phospho-D-glycerate. D-Glyceraldehyde 3-phosphate + NADP+ + H2O <=> 3-Phospho-D-glycerate + NADPH + H+ (R01058, EC 1.2.1.9). Catalysed by glyceraldehyde-3-phosphate dehydrogenase (NADP+): PPUBIRD1_2348.
- 5-Aminopentanal <=> 5-Aminopentanoate. 5-Aminopentanal + NAD+ + H2O <=> 5-Aminopentanoate + NADH + H+ (R12215, EC 1.2.1.19). Catalysed by aminobutyraldehyde dehydrogenase: PPUBIRD1_4077.
- Thiamin monophosphate <=> Thiamine. Thiamin monophosphate + H2O <=> Thiamine + Orthophosphate (R02135, EC 3.1.3.100). Catalysed by ribosome biogenesis GTPase / thiamine phosphate phosphatase: PPUBIRD1_4690.
- L-Tryptophan <=> Tryptamine. L-Tryptophan <=> Tryptamine + CO2 (R00685, EC 4.1.1.105, 4.1.1.28). Catalysed by aromatic-L-amino-acid/L-tryptophan decarboxylase: PPUBIRD1_3125.
- UDP-N-acetyl-alpha-D-glucosamine <=> UDP-2-acetamido-2,6-dideoxy-beta-L-arabino-hexos-4-ulose. UDP-N-acetyl-alpha-D-glucosamine <=> UDP-2-acetamido-2,6-dideoxy-beta-L-arabino-hexos-4-ulose + H2O (R09697, EC 4.2.1.115). Catalysed by UDP-N-acetylglucosamine 4,6-dehydratase: PPUBIRD1_3833.
- 2-trans,6-trans-Farnesal <=> Farnesoic acid. 2-trans,6-trans-Farnesal + NAD+ + H2O <=> Farnesoic acid + NADH + H+ (R08146, EC 1.2.1.3). Catalysed by aldehyde dehydrogenase (NAD+): PPUBIRD1_2101.
- L-Threonine <=> 2-Oxobutanoate. L-Threonine <=> 2-Oxobutanoate + Ammonia (R00996, EC 4.3.1.19). Catalysed by threonine dehydratase: ilvA, PPUBIRD1_2547, PPUBIRD1_4940; L-serine/L-threonine ammonia-lyase: PPUBIRD1_2805.
- S-Adenosyl-L-homocysteine <=> S-Ribosyl-L-homocysteine. S-Adenosyl-L-homocysteine + H2O <=> S-Ribosyl-L-homocysteine + Adenine (R00194, EC 3.2.2.9). Catalysed by adenosylhomocysteine nucleosidase: PPUBIRD1_2521.
- L-Cystathionine <=> L-Cysteine. L-Cystathionine + H2O <=> L-Cysteine + Ammonia + 2-Oxobutanoate (R01001, EC 4.4.1.1). Catalysed by cystathionine gamma-lyase: PPUBIRD1_1304.
- 7,8-Dihydroneopterin 3'-triphosphate <=> 6-Pyruvoyltetrahydropterin. 7,8-Dihydroneopterin 3'-triphosphate <=> 6-Pyruvoyltetrahydropterin + Triphosphate (R04286, EC 4.2.3.12). Catalysed by 6-pyruvoyltetrahydropterin/6-carboxytetrahydropterin synthase: PPUBIRD1_3344.
- L-Serine <=> O-Acetyl-L-serine. L-Serine + Acetyl-CoA <=> O-Acetyl-L-serine + CoA (R00586, EC 2.3.1.30). Catalysed by serine O-acetyltransferase: PPUBIRD1_0252, cysE (PPUBIRD1_0891), PPUBIRD1_1159, PPUBIRD1_2596.
- L-Tyrosine <=> Tyramine. L-Tyrosine <=> Tyramine + CO2 (R00736, EC 4.1.1.28). Catalysed by aromatic-L-amino-acid/L-tryptophan decarboxylase: PPUBIRD1_3125.
- Ammonia <=> L-Glutamine. ATP + L-Glutamate + Ammonia <=> ADP + Orthophosphate + L-Glutamine (R00253, EC 6.3.1.2). Catalysed by glutamine synthetase: PPUBIRD1_1351, PPUBIRD1_1443, PPUBIRD1_2584, PPUBIRD1_3473, glnA (PPUBIRD1_4835), PPUBIRD1_4978, PPUBIRD1_4979, PPUBIRD1_5092.
- (2R)-3-Sulfolactate <=> 3-Sulfopyruvate. (2R)-3-Sulfolactate + NAD+ <=> 3-Sulfopyruvate + NADH + H+ (R07136, EC 1.1.1.37). Catalysed by malate dehydrogenase: PPUBIRD1_0698.
- L-Aspartate 4-semialdehyde <=> L-2,4-Diaminobutanoate. L-Glutamate + L-Aspartate 4-semialdehyde <=> 2-Oxoglutarate + L-2,4-Diaminobutanoate (R06977, EC 2.6.1.76). Catalysed by diaminobutyrate-2-oxoglutarate transaminase: PPUBIRD1_1626.
- Propanoyl-CoA <=> Propenoyl-CoA. Electron-transferring flavoprotein + Propanoyl-CoA <=> Reduced electron-transferring flavoprotein + Propenoyl-CoA (R04432, EC 1.3.8.1). Catalysed by butyryl-CoA dehydrogenase: PPUBIRD1_3435.
- 3-Oxopropanoate <=> Acetyl-CoA. 3-Oxopropanoate + CoA + NAD+ <=> Acetyl-CoA + CO2 + NADH + H+ (R00705, EC 1.2.1.18, 1.2.1.27). Catalysed by malonate-semialdehyde dehydrogenase (acetylating) / methylmalonate-semialdehyde dehydrogenase: mmsA (PPUBIRD1_0647), PPUBIRD1_4365.
- 3-Oxopropanoate <=> Acetyl-CoA. 3-Oxopropanoate + CoA + NADP+ <=> Acetyl-CoA + CO2 + NADPH + H+ (R00706, EC 1.2.1.18). Catalysed by malonate-semialdehyde dehydrogenase (acetylating) / methylmalonate-semialdehyde dehydrogenase: mmsA, PPUBIRD1_4365.
- Acetoacetate <=> (R)-3-Hydroxybutanoate. (R)-3-Hydroxybutanoate + NAD+ <=> Acetoacetate + NADH + H+ (R01361, EC 1.1.1.30). Catalysed by 3-hydroxybutyrate dehydrogenase: bdhA (PPUBIRD1_2647).
- 1-Dephospho-KDO2-lipid A <=> 1-PEtN-KDO2-lipid A. Phosphatidylethanolamine + 1-Dephospho-KDO2-lipid A <=> Diacylglycerol + 1-PEtN-KDO2-lipid A (R12202, EC 2.7.8.43). Catalysed by lipid A ethanolaminephosphotransferase: PPUBIRD1_1306.
- Uracil <=> (Z)-3-Ureidoacrylate peracid. Uracil + Reduced FMN + Oxygen <=> (Z)-3-Ureidoacrylate peracid + FMN (R09936, EC 1.14.99.46). Catalysed by flavin reductase: PPUBIRD1_2444.
- 3-Aminopropanal <=> beta-Alanine. 3-Aminopropanal + NAD+ + H2O <=> beta-Alanine + NADH + H+ (R00904, EC 1.2.1.3). Catalysed by aldehyde dehydrogenase (NAD+): PPUBIRD1_2101.
- 8-Amino-7-(carboxyamino)nonanoate <=> Dethiobiotin. 8-Amino-7-(carboxyamino)nonanoate + ATP <=> Dethiobiotin + ADP + Orthophosphate (R12934, EC 6.3.3.3). Catalysed by dethiobiotin synthetase: bioD.
- GlcNAc-pyrophosphoryldecaprenol + dTDP-L-rhamnose <=> Rhamnosyl-N-acetyl-glucosaminyl-decaprenyl diphosphate. dTDP-L-rhamnose + GlcNAc-pyrophosphoryldecaprenol <=> dTDP + Rhamnosyl-N-acetyl-glucosaminyl-decaprenyl diphosphate (R12077, EC 2.4.1.289). Catalysed by N-acetylglucosaminyl-diphospho-decaprenol L-rhamnosyltransferase: PPUBIRD1_2597.
- 1D-myo-Inositol 3-phosphate <=> myo-Inositol. 1D-myo-Inositol 3-phosphate + H2O <=> myo-Inositol + Orthophosphate (R01187, EC 3.1.3.25). Catalysed by myo-inositol-1(or 4)-monophosphatase: suhB (PPUBIRD1_0889).
- 5-Hydroxy-L-tryptophan <=> Serotonin. 5-Hydroxy-L-tryptophan <=> Serotonin + CO2 (R02701, EC 4.1.1.28). Catalysed by aromatic-L-amino-acid/L-tryptophan decarboxylase: PPUBIRD1_3125.
- 3,4-Dihydroxy-L-phenylalanine <=> Dopamine. 3,4-Dihydroxy-L-phenylalanine <=> Dopamine + CO2 (R02080, EC 4.1.1.28). Catalysed by aromatic-L-amino-acid/L-tryptophan decarboxylase: PPUBIRD1_3125.
- (S)-Malate <=> Pyruvate + CO2. (S)-Malate + NADP+ <=> Pyruvate + CO2 + NADPH + H+ (R00216, EC 1.1.1.40). Catalysed by malate dehydrogenase (oxaloacetate-decarboxylating)(NADP+): maeB (PPUBIRD1_4874).
- sn-Glycerol 3-phosphate <=> 1-Acyl-sn-glycerol 3-phosphate. sn-Glycerol 3-phosphate + Acyl-CoA <=> 1-Acyl-sn-glycerol 3-phosphate + CoA (R00851, EC 2.3.1.15). Catalysed by glycerol-3-phosphate O-acyltransferase: plsB (PPUBIRD1_4040).
- 1-Acyl-sn-glycerol 3-phosphate <=> Phosphatidate. Phosphatidate + CoA <=> 1-Acyl-sn-glycerol 3-phosphate + Acyl-CoA (R02241, EC 2.3.1.51). Catalysed by 1-acyl-sn-glycerol-3-phosphate acyltransferase: PPUBIRD1_0087, plsC (PPUBIRD1_3767).
- (S)-1-Pyrroline-5-carboxylate <=> L-Proline. L-Proline + NAD+ <=> (S)-1-Pyrroline-5-carboxylate + NADH + H+ (R01248, EC 1.5.1.2). Catalysed by pyrroline-5-carboxylate reductase: PPUBIRD1_4884.
- N6-Hydroxy-L-lysine <=> N6-Acetyl-N6-hydroxy-L-lysine. Acetyl-CoA + N6-Hydroxy-L-lysine <=> CoA + N6-Acetyl-N6-hydroxy-L-lysine (R03168, EC 2.3.1.102). Catalysed by acetyl CoA:N6-hydroxylysine acetyl transferase: PPUBIRD1_1611.
- alpha-Carotene <=> Zeinoxanthin. alpha-Carotene + 2 Reduced ferredoxin + H+ + Oxygen <=> Zeinoxanthin + 2 Oxidized ferredoxin + H2O (R07530, EC 1.14.15.24). Catalysed by beta-carotene 3-hydroxylase: crtZ.
- Canthaxanthin <=> Phoenicoxanthin. Canthaxanthin + 2 Reduced ferredoxin + H+ + Oxygen <=> Phoenicoxanthin + 2 Oxidized ferredoxin + H2O (R07568, EC 1.14.15.24). Catalysed by beta-carotene 3-hydroxylase: crtZ.
- Phoenicoxanthin <=> Astaxanthin. Phoenicoxanthin + 2 Reduced ferredoxin + H+ + Oxygen <=> Astaxanthin + 2 Oxidized ferredoxin + H2O (R07572, EC 1.14.15.24). Catalysed by beta-carotene 3-hydroxylase: crtZ.
- Prephenate <=> 3-(4-Hydroxyphenyl)pyruvate. Prephenate + NAD+ <=> 3-(4-Hydroxyphenyl)pyruvate + CO2 + NADH + H+ (R01728, EC 1.3.1.12). Catalysed by cyclohexadieny/prephenate dehydrogenase / 3-phosphoshikimate 1-carboxyvinyltransferase: PPUBIRD1_3843.
- 4-Aminobutanoate <=> Succinate semialdehyde. 4-Aminobutanoate + 2-Oxoglutarate <=> Succinate semialdehyde + L-Glutamate (R01648, EC 2.6.1.19). Catalysed by 5-aminovalerate/4-aminobutyrate aminotransferase: gabT.
- Succinate semialdehyde <=> Succinate. Succinate semialdehyde + NAD+ + H2O <=> Succinate + NADH + H+ (R00713, EC 1.2.1.16, 1.2.1.24). Catalysed by succinate-semialdehyde dehydrogenase / glutarate-semialdehyde dehydrogenase: gabD; succinate-semialdehyde dehydrogenase: PPUBIRD1_2581.
- Succinate semialdehyde <=> Succinate. Succinate semialdehyde + NADP+ + H2O <=> Succinate + NADPH + H+ (R00714, EC 1.2.1.16, 1.2.1.79). Catalysed by succinate-semialdehyde dehydrogenase / glutarate-semialdehyde dehydrogenase: gabD; succinate-semialdehyde dehydrogenase: PPUBIRD1_2581.
- L-Ornithine <=> D-Ornithine (R00672, EC 5.1.1.10). Catalysed by amino-acid racemase: alr.
- L-Arogenate <=> L-Phenylalanine. L-Arogenate <=> L-Phenylalanine + H2O + CO2 (R00691, EC 4.2.1.51). Catalysed by chorismate mutase / prephenate dehydratase: pheA.
- L-Ornithine <=> Putrescine. L-Ornithine <=> Putrescine + CO2 (R00670, EC 4.1.1.17). Catalysed by ornithine decarboxylase: PPUBIRD1_0915.
- Nitrite <=> Ammonia. Ammonia + 3 NAD+ + 2 H2O <=> Nitrite + 3 NADH + 3 H+ (R00787, EC 1.7.1.15). Catalysed by nitrite reductase (NADH) large subunit: PPUBIRD1_3912; nitrite reductase (NADH) small subunit: nirD (PPUBIRD1_3911).
- D-Arginine <=> 5-Guanidino-2-oxopentanoate. D-Arginine + Acceptor + H2O <=> 5-Guanidino-2-oxopentanoate + Ammonia + Reduced acceptor (R11018, EC 1.4.99.6). Catalysed by D-arginine dehydrogenase: PPUBIRD1_3408.
- Thiosulfate <=> Tetrathionate. 2 Thiosulfate + 2 Ferricytochrome c <=> Tetrathionate + 2 Ferrocytochrome c (R00029, EC 1.8.2.2). Catalysed by thiosulfate dehydrogenase: PPUBIRD1_1958.
- UDP-N-acetyl-alpha-D-glucosamine <=> UDP-N-acetyl-D-mannosamine (R00420, EC 5.1.3.14). Catalysed by UDP-N-acetylglucosamine 2-epimerase (non-hydrolysing): wecB (PPUBIRD1_3800).
- Hexadecanoic acid <=> Palmitoyl-CoA. ATP + Hexadecanoic acid + CoA <=> AMP + Palmitoyl-CoA + Diphosphate (R01280, EC 6.2.1.3). Catalysed by long-chain-fatty-acid---CoA ligase: fadD2 (PPUBIRD1_1348), PPUBIRD1_1349, PPUBIRD1_2090.
- Ubiquinone + NADH + H+ => Ubiquinol + NAD+. Ubiquinone + NADH + H+ + 4 H+ <=> Ubiquinol + NAD+ + 4 H+ (R11945, EC 7.1.1.2). Catalysed by NADH-quinone oxidoreductase subunit A: nuoA (PPUBIRD1_1731); NADH-quinone oxidoreductase subunit B: nuoB (PPUBIRD1_1730); NADH-quinone oxidoreductase subunit E: PPUBIRD1_1728; NADH-quinone oxidoreductase subunit F: PPUBIRD1_1727; NADH-quinone oxidoreductase subunit G: PPUBIRD1_1726; NADH-quinone oxidoreductase subunit H: nuoH (PPUBIRD1_1725); NADH-quinone oxidoreductase subunit I: nuoI (PPUBIRD1_1724); NADH-quinone oxidoreductase subunit J: PPUBIRD1_1723; NADH-quinone oxidoreductase subunit K: nouK (PPUBIRD1_1722); NADH-quinone oxidoreductase subunit L: PPUBIRD1_1721; NADH-quinone oxidoreductase subunit M: nuoM (PPUBIRD1_1720); NADH-quinone oxidoreductase subunit N: PPUBIRD1_1719; NADH-quinone oxidoreductase subunit C/D: nuoCD (PPUBIRD1_1729).
- D-Ribose 5-phosphate <=> 5-Phospho-alpha-D-ribose 1-diphosphate. ATP + D-Ribose 5-phosphate <=> AMP + 5-Phospho-alpha-D-ribose 1-diphosphate (R01049, EC 2.7.6.1). Catalysed by ribose-phosphate pyrophosphokinase: prsA (PPUBIRD1_0768), PPUBIRD1_2930.
- Thiosulfate <=> Sulfate. Thiosulfate + 5 H2O + 8 Ferricytochrome c <=> 2 Sulfate + 8 Ferrocytochrome c + 10 H+ (R10151). Catalysed by sulfur-oxidizing protein SoxY: PPUBIRD1_2999.
- 2-Oxoadipate <=> Glutaryl-CoA. 2-Oxoadipate + CoA + NAD+ <=> Glutaryl-CoA + CO2 + NADH + H+ (R01933, EC 1.2.1.-). Catalysed by dihydrolipoyl dehydrogenase: lpd3, lpdV, lpdG; 2-oxoglutarate dehydrogenase E2 component (dihydrolipoamide succinyltransferase): PPUBIRD1_1664.
- 3-Dehydroshikimate <=> 3,4-Dihydroxybenzoate. 3-Dehydroshikimate <=> 3,4-Dihydroxybenzoate + H2O (R01627, EC 4.2.1.118). Catalysed by 3-dehydroshikimate dehydratase: PPUBIRD1_3122.
- Malonyl-[acyl-carrier protein] + Hexadecanoyl-[acp] <=> 3-Oxostearoyl-[acp]. Hexadecanoyl-[acp] + Malonyl-[acyl-carrier protein] <=> 3-Oxostearoyl-[acp] + Acyl-carrier protein + CO2 (R07762, EC 2.3.1.179, 2.3.1.41). Catalysed by 3-oxoacyl-[acyl-carrier-protein] synthase I: PPUBIRD1_1677; 3-oxoacyl-[acyl-carrier-protein] synthase II: PPUBIRD1_2461, PPUBIRD1_2919, PPUBIRD1_2920, PPUBIRD1_3707.
- 3-Oxostearoyl-[acp] <=> (3R)-3-Hydroxyoctadecanoyl-[acyl-carrier protein]. 3-Oxostearoyl-[acp] + NADPH + H+ <=> (3R)-3-Hydroxyoctadecanoyl-[acyl-carrier protein] + NADP+ (R07763, EC 1.1.1.100). Catalysed by 3-oxoacyl-[acyl-carrier protein] reductase: fabG, PPUBIRD1_0764, PPUBIRD1_2441, PPUBIRD1_2917, PPUBIRD1_3142, fabG_2, fabG_3.
- (3R)-3-Hydroxyoctadecanoyl-[acyl-carrier protein] <=> (2E)-Octadecenoyl-[acp]. (3R)-3-Hydroxyoctadecanoyl-[acyl-carrier protein] <=> (2E)-Octadecenoyl-[acp] + H2O (R07764, EC 2.3.1.-, 4.2.1.-). Catalysed by 3-hydroxyacyl-[acyl-carrier-protein] dehydratase: fabZ.
- Retinol <=> Retinal. Retinol + NAD+ <=> Retinal + NADH + H+ (R02124, EC 1.1.1.1). Catalysed by S-(hydroxymethyl)glutathione dehydrogenase / alcohol dehydrogenase: PPUBIRD1_3999; alcohol dehydrogenase, propanol-preferring: PPUBIRD1_1896.
- Links beta-Carotene and Zeaxanthin. beta-Carotene + 4 Reduced ferredoxin + 2 H+ + 2 Oxygen <=> Zeaxanthin + 4 Oxidized ferredoxin + 2 H2O (R09747, EC 1.14.15.24). Catalysed by beta-carotene 3-hydroxylase: crtZ.
- CoA <=> Acyl-carrier protein. CoA + Apo-[acyl-carrier protein] <=> Adenosine 3',5'-bisphosphate + Acyl-carrier protein (R01625, EC 2.7.8.7). Catalysed by enterobactin synthetase component D / holo-[acyl-carrier protein] synthase: PPUBIRD1_1224.
- Acyl-carrier protein <=> Pantetheine 4'-phosphate. Acyl-carrier protein + H2O <=> Pantetheine 4'-phosphate + Apo-[acyl-carrier protein] (R01623, EC 3.1.4.14). Catalysed by acyl carrier protein phosphodiesterase: PPUBIRD1_0973.
- Pantetheine 4'-phosphate <=> Dephospho-CoA. Dephospho-CoA + H2O <=> Pantetheine 4'-phosphate + AMP (R03036, EC 3.6.1.9). Catalysed by nucleoside triphosphate diphosphatase: mazG (PPUBIRD1_3960).
- Acetoacetyl-CoA <=> (S)-3-Hydroxybutanoyl-CoA. (S)-3-Hydroxybutanoyl-CoA + NADP+ <=> Acetoacetyl-CoA + NADPH + H+ (R01976, EC 1.1.1.157). Catalysed by 3-hydroxybutyryl-CoA dehydrogenase: PPUBIRD1_2007, PPUBIRD1_2451, paaC.
- (S)-3-Hydroxybutanoyl-CoA <=> (R)-3-Hydroxybutanoyl-CoA (R03276, EC 5.1.2.3). Catalysed by 3-hydroxyacyl-CoA dehydrogenase / enoyl-CoA hydratase / 3-hydroxybutyryl-CoA epimerase / enoyl-CoA isomerase: fadB_3.
- (R)-3-Hydroxybutanoyl-CoA <=> Poly-beta-hydroxybutyrate. n (R)-3-Hydroxybutanoyl-CoA <=> Poly-beta-hydroxybutyrate + n CoA (R04254, EC 2.3.1.304). Catalysed by poly[(R)-3-hydroxyalkanoate] polymerase subunit PhaC: phaA (PPUBIRD1_4791), phaC (PPUBIRD1_4793).
- Crotonoyl-CoA <=> Butanoyl-CoA. Butanoyl-CoA + NAD+ <=> Crotonoyl-CoA + NADH + H+ (R01171, EC 1.3.1.44). Catalysed by enoyl-[acyl-carrier protein] reductase / trans-2-enoyl-CoA reductase (NAD+): PPUBIRD1_4331.
- 3-Oxopropanoate <=> beta-Alanine. L-Alanine + 3-Oxopropanoate <=> Pyruvate + beta-Alanine (R00907, EC 2.6.1.18). Catalysed by beta-alanine--pyruvate transaminase: PPUBIRD1_0646.
- Propanoyl-CoA <=> Propanoyl phosphate. Propanoyl-CoA + Orthophosphate <=> Propanoyl phosphate + CoA (R00921, EC 2.3.1.8). Catalysed by phosphate acetyltransferase: pta.
- Propanoyl-CoA <=> 2-Methylacetoacetyl-CoA. Propanoyl-CoA + Acetyl-CoA <=> CoA + 2-Methylacetoacetyl-CoA (R00927, EC 2.3.1.16). Catalysed by acetyl-CoA acyltransferase: atoB, phaD, fadA.
- Propanoyl-CoA <=> Enzyme N6-(S-propyldihydrolipoyl)lysine. Propanoyl-CoA + Enzyme N6-(dihydrolipoyl)lysine <=> CoA + Enzyme N6-(S-propyldihydrolipoyl)lysine (R10998, EC 2.3.1.168). Catalysed by 2-oxoisovalerate dehydrogenase E2 component (dihydrolipoyl transacylase): bkdB.
- Fumarate <=> L-Aspartate. L-Aspartate <=> Fumarate + Ammonia (R00490, EC 4.3.1.1). Catalysed by aspartate ammonia-lyase: aspA (PPUBIRD1_0008).
- L-Glutamate <=> L-Glutamine. L-Glutamine + H2O <=> L-Glutamate + Ammonia (R00256, EC 3.5.1.2, 3.5.1.38, 6.3.5.5). Catalysed by glutaminase: PPUBIRD1_3162; carbamoyl-phosphate synthase large subunit: carB; carbamoyl-phosphate synthase small subunit: PPUBIRD1_4426; glutamin-(asparagin-)ase: PPUBIRD1_3225.
- 2-Oxoglutaramate <=> 2-Oxoglutarate. 2-Oxoglutaramate + H2O <=> 2-Oxoglutarate + Ammonia (R00269, EC 3.5.1.3). Catalysed by omega-amidase: PPUBIRD1_0910.
- L-Glutamate <=> D-Glutamate (R00260, EC 5.1.1.3). Catalysed by glutamate racemase: PPUBIRD1_0782.
- 2-Oxoglutarate <=> L-Glutamate. 2 L-Glutamate + NADP+ <=> L-Glutamine + 2-Oxoglutarate + NADPH + H+ (R00114, EC 1.4.1.13). Catalysed by glutamate synthase (NADPH) large chain: gltB; glutamate synthase (NADPH) small chain: gltD.
- L-Glutamate <=> (S)-1-Pyrroline-5-carboxylate. (S)-1-Pyrroline-5-carboxylate + NAD+ + 2 H2O <=> L-Glutamate + NADH + H+ (R00707, EC 1.2.1.88). Catalysed by RHH-type transcriptional regulator, proline utilization regulon repressor / proline dehydrogenase / delta 1-pyrroline-5-carboxylate dehydrogenase: putA.
- 2-Oxoglutarate <=> L-Glutamate. L-Glutamate + NAD+ + H2O <=> 2-Oxoglutarate + Ammonia + NADH + H+ (R00243, EC 1.4.1.2). Catalysed by glutamate dehydrogenase: PPUBIRD1_3574.
- Glyoxylate <=> 2-Hydroxy-3-oxopropanoate. 2 Glyoxylate <=> 2-Hydroxy-3-oxopropanoate + CO2 (R00013, EC 4.1.1.47). Catalysed by tartronate-semialdehyde synthase: gcl (PPUBIRD1_1559).
- Glyoxylate <=> Glycolate. Glycolate + NADP+ <=> Glyoxylate + NADPH + H+ (R00465, EC 1.1.1.79). Catalysed by glyoxylate/hydroxypyruvate/2-ketogluconate reductase: PPUBIRD1_4298.
- L-erythro-4-Hydroxyglutamate <=> L-1-Pyrroline-3-hydroxy-5-carboxylate. L-1-Pyrroline-3-hydroxy-5-carboxylate + NAD+ + 2 H2O <=> L-erythro-4-Hydroxyglutamate + NADH + H+ (R04444, EC 1.2.1.88). Catalysed by RHH-type transcriptional regulator, proline utilization regulon repressor / proline dehydrogenase / delta 1-pyrroline-5-carboxylate dehydrogenase: putA.
- L-erythro-4-Hydroxyglutamate <=> L-1-Pyrroline-3-hydroxy-5-carboxylate. L-1-Pyrroline-3-hydroxy-5-carboxylate + NADP+ + 2 H2O <=> L-erythro-4-Hydroxyglutamate + NADPH + H+ (R04445, EC 1.2.1.88). Catalysed by RHH-type transcriptional regulator, proline utilization regulon repressor / proline dehydrogenase / delta 1-pyrroline-5-carboxylate dehydrogenase: putA.
- L-erythro-4-Hydroxyglutamate <=> L-4-Hydroxyglutamate semialdehyde. L-erythro-4-Hydroxyglutamate + NADH + H+ <=> L-4-Hydroxyglutamate semialdehyde + NAD+ + H2O (R05051, EC 1.2.1.88). Catalysed by RHH-type transcriptional regulator, proline utilization regulon repressor / proline dehydrogenase / delta 1-pyrroline-5-carboxylate dehydrogenase: putA.
- Glyoxylate <=> Glycolate. Glycolate + Acceptor <=> Glyoxylate + Reduced acceptor (R00476, EC 1.1.99.14). Catalysed by glycolate dehydrogenase FAD-linked subunit: PPUBIRD1_2017; glycolate dehydrogenase FAD-binding subunit: glcE; glycolate dehydrogenase iron-sulfur subunit: glcF.
- Pyridoxine <=> Pyridoxine phosphate. ATP + Pyridoxine <=> ADP + Pyridoxine phosphate (R01909, EC 2.7.1.35). Catalysed by pyridoxine kinase: PPUBIRD1_0026.
- Hydroxypyruvate <=> 2-Hydroxy-3-oxopropanoate (R01394, EC 5.3.1.22). Catalysed by hydroxypyruvate isomerase: PPUBIRD1_1558.
- Glycine <=> L-Threonine. L-Threonine <=> Glycine + Acetaldehyde (R00751, EC 4.1.2.48). Catalysed by threonine aldolase: PPUBIRD1_0351.
- Ammonia <=> Carbamoyl phosphate. ATP + Ammonia + HCO3- <=> ADP + Carbamoyl phosphate + H2O (R00150, EC 2.7.2.2). Catalysed by carbamate kinase: arcC (PPUBIRD1_1049).
- Oxaloacetate <=> Pyruvate. Oxaloacetate <=> Pyruvate + CO2 (R00217, EC 4.1.1.112). Catalysed by oxaloacetate decarboxylase: PPUBIRD1_4171.
- Pyruvate <=> (S)-Lactate. (S)-Lactate + 2 Ferricytochrome c <=> Pyruvate + 2 Ferrocytochrome c + 2 H+ (R00196, EC 1.1.2.3). Catalysed by L-lactate dehydrogenase (cytochrome): lldD (PPUBIRD1_4439).
- Acetate <=> Acetyl-CoA. ATP + Acetate + CoA <=> ADP + Acetyl-CoA + Orthophosphate (R00229, EC 6.2.1.13). Catalysed by acetate---CoA ligase (ADP-forming): PPUBIRD1_2038, pauA (PPUBIRD1_2443).
- Acetate <=> Acetyl adenylate. ATP + Acetate <=> Diphosphate + Acetyl adenylate (R00316, EC 6.2.1.1). Catalysed by acetyl-CoA synthetase: PPUBIRD1_1414, fadD, PPUBIRD1_4403.
- Acetyl adenylate <=> Acetyl-CoA. Acetyl adenylate + CoA <=> AMP + Acetyl-CoA (R00236, EC 6.2.1.1). Catalysed by acetyl-CoA synthetase: PPUBIRD1_1414, fadD, PPUBIRD1_4403.
- Acetaldehyde <=> Acetate. Acetaldehyde + NAD+ + H2O <=> Acetate + NADH + H+ (R00710, EC 1.2.1.3). Catalysed by aldehyde dehydrogenase (NAD+): PPUBIRD1_2101.
- Acetaldehyde <=> Acetate. Acetaldehyde + NADP+ + H2O <=> Acetate + NADPH + H+ (R00711, EC 1.2.1.-). Catalysed by aldehyde dehydrogenase: PPUBIRD1_0594, PPUBIRD1_2995.
- Acetaldehyde <=> Phosphonoacetaldehyde. Phosphonoacetaldehyde + H2O <=> Acetaldehyde + Orthophosphate (R00747, EC 3.11.1.1). Catalysed by phosphonoacetaldehyde hydrolase: PPUBIRD1_3443.
- D-Ribose 1,5-bisphosphate <=> 5-Phospho-alpha-D-ribose 1-diphosphate. D-Ribose 1,5-bisphosphate + ATP <=> 5-Phospho-alpha-D-ribose 1-diphosphate + ADP (R06836, EC 2.7.4.23). Catalysed by ribose 1,5-bisphosphokinase: gmk (PPUBIRD1_1434).
- Pyruvate <=> Acetyl-CoA. Pyruvate + CoA + NAD+ <=> Acetyl-CoA + CO2 + NADH + H+ (R00209, EC 1.2.1.104). Catalysed by pyruvate dehydrogenase E1 component: aceE (PPUBIRD1_0372); dihydrolipoyl dehydrogenase: lpd3, lpdV, lpdG; pyruvate dehydrogenase E2 component (dihydrolipoyllysine-residue acetyltransferase): aceF (PPUBIRD1_0371), acoC (PPUBIRD1_0603).
- Pyruvate <=> (R)-Lactate. (R)-Lactate + Acceptor <=> Pyruvate + Reduced acceptor (R00297, EC 1.1.99.6). Catalysed by D-lactate dehydrogenase: PPUBIRD1_4440.
- Pyruvate <=> (R)-Lactate. (R)-Lactate + NAD+ <=> Pyruvate + NADH + H+ (R00704, EC 1.1.1.28). Catalysed by D-lactate dehydrogenase: PPUBIRD1_3967.
- Pyruvate <=> L-Cysteine. L-Cysteine + H2O <=> Hydrogen sulfide + Pyruvate + Ammonia (R00782, EC 4.4.1.1). Catalysed by cystathionine gamma-lyase: PPUBIRD1_1304.

This pathway is Metabolic pathways - Pseudomonas putida BIRD-1.
KEGG pathway ppb01100
